One subsystem of AGORA2 Salmonella enterica subsp enterica serovar Enteritidis str 53 407, a genome-scale metabolic model of Salmonella enterica subsp enterica serovar Enteritidis str 53 407, version 2.01: 19 reactions and 13 genes.

reaction | equation | compartment | EC | gene rule | PMID
8-amino-7-oxononanoate synthase | L-alanine + H+ + Pimeloyl-CoA <=> 8-Amino-7-oxononanoate + CO2 + CoA | cytosol | 2.3.1.47 | - | -
adenosylmethionine-8-amino-7-oxononanoate transaminase | 8-Amino-7-oxononanoate + S-Adenosyl-L-methionine <=> S-Adenosyl-4-methylthio-2-oxobutanoate + 7,8-Diaminononanoate | cytosol | 2.6.1.62 | 1116477.3.3422.peg | -
dethiobiotin synthase | ATP + CO2 + 7,8-Diaminononanoate => ADP + Dethiobiotin + 3 H+ + phosphate | cytosol | 6.3.3.3 | 1116477.3.1282.peg or 1116477.3.3426.peg | -
Biotin synthase | S-Adenosyl-L-methionine + Dethiobiotin + Sulfur => Biotin + 5-Deoxyadenosine + H+ + L-methionine | cytosol | 2.8.1.6 | 1116477.3.3423.peg | -
Biotin-amide amidohydrolase | Biotin amide + H2O <=> Biotin + Ammonium | cytosol | - | WP_000800208.1 or SEEE3407_RS26410 | -
Biotin sulfoxide reductase | d-biotin d-sulfoxide + H+ + NADH => Biotin + H2O + NAD+ | cytosol | 1.-.-.- | WP_000148453.1 or SEEE3407_RS38980 | -
Biotin sulfoxide reductase | d-biotin d-sulfoxide + H+ + NADPH => Biotin + H2O + NADP+ | cytosol | 1.-.-.- | SEEE3407_RS38980 or WP_000148453.1 | -
biotin-carboxyl-carrier-protein:carbon-dioxide ligase (ADP-forming) | Holocarboxylase (biotin covalent bound to Lys residue of apoC) + ATP + Bicarbonate => ADP + Carboxybiotin-carboxyl-carrier protein + H+ + phosphate | cytosol | - | (SEEE3407_RS32705 and unknown gene and SEEE3407_RS32555 and SEEE3407_RS32560) or WP_000815603.1 | -
Biotinidase (Biotin) | Biocytin + H2O => Biotin + L-lysine | cytosol | 3.5.1.12 | WP_000800208.1 or SEEE3407_RS26410 | -
Malonyl-CoA methyltransferase BioC | S-Adenosyl-L-methionine + Malonyl-CoA => S-Adenosyl-L-homocysteine + Malonyl-CoA methyl ester | cytosol | 2.1.1.197 | - | -
Malonyl-CoA condensation catalyzed by FabH | H+ + Malonyl-[acyl-carrier protein] + Malonyl-CoA methyl ester => 3-ketoglutaryl-ACP methyl ester + CO2 + CoA | cytosol | - | - | -
3-ketoacyl-ACP-reductase (FabG) | 3-ketoglutaryl-ACP methyl ester + H+ + NADPH => 3-hydroxyglutaryl-ACP methyl ester + NADP+ | cytosol | - | - | -
3-hydroxyacyl-ACP-dehydratase (FabZ) | 3-hydroxyglutaryl-ACP methyl ester => Enoylglutaryl-ACP methyl ester + H2O | cytosol | - | - | -
Enoyl-ACP-reductase (FabI) | Enoylglutaryl-ACP methyl ester + H+ + NADPH => Glutaryl-ACP methyl ester + NADP+ | cytosol | - | - | -
Glutaryl-ACP condensation catalyzed by FabB or FabF | Glutaryl-ACP methyl ester + H+ + Malonyl-[acyl-carrier protein] => 3-ketopimeloyl-ACP methyl ester + acyl carrier protein + CO2 | cytosol | - | - | -
3-ketoacyl-ACP-reductase (FabG) | 3-ketopimeloyl-ACP methyl ester + H+ + NADPH => 3-hydroxypimeloyl-ACP methyl ester + NADP+ | cytosol | - | - | -
3-hydroxyacyl-ACP-dehydratase (FabZ) | 3-hydroxypimeloyl-ACP methyl ester => Enoylpimeloyl-ACP methyl ester + H2O | cytosol | - | - | -
Enoyl-ACP-reductase (FabI) | Enoylpimeloyl-ACP methyl ester + H+ + NADPH => NADP+ + Pimeloyl-ACP methyl ester | cytosol | - | - | -
Cleavage of ester from pimeloyl-ACP methyl ester (BioH) | H2O + Pimeloyl-ACP methyl ester => H+ + methanol + Pimeloyl-ACP | cytosol | 3.1.1.85 | 1116477.3.3072_4.peg | -

Genes: 1116477.3.3422.peg, WP_000800208.1, SEEE3407_RS26410, WP_000148453.1, SEEE3407_RS38980, SEEE3407_RS32705, SEEE3407_RS32555, SEEE3407_RS32560, WP_000815603.1, 1116477.3.3423.peg, 1116477.3.1282.peg, 1116477.3.3426.peg, 1116477.3.3072_4.peg

Subsystem: Biotin metabolism